Tyrosine metabolism in an organism or community that the file does not name
Subsystem of sve_target_model_sco_complete (kaist-sbml/gem), a genome-scale metabolic model of an organism or community that the file does not name. It holds 11 reactions and 6 genes.

- Maleylpyruvate <-> 3-Fumarylpyruvate in the cytoplasm. 3-Maleylpyruvate cis-trans-isomerase, encoded by SVEN_RS07800.
- 4-Fumarylacetoacetate + H2O <-> H+ + Fumarate + Acetoacetate in the cytoplasm. 4-fumarylacetoacetate fumarylhydrolase, encoded by SVEN_RS21245.
- 5-Carboxymethyl-2-hydroxymuconate <-> 5-Carboxy-2-oxohept-3-enedioate in the cytoplasm. 5-Carboxymethyl-2-hydroxymuconate delta2,delta4-2-oxo,delta3-isomerase, encoded by SVEN_RS25985.
- 2 Indole-5,6-quinone + 2 H2O <-> O2 + 2 5,6-Dihydroxyindole in the cytoplasm. 5,6-dihydroxyindole:oxygen oxidoreductase, encoded by SVEN_RS33880.
- 3,4-dihydroxyphenylethyleneglycol + Nicotinamide adenine dinucleotide <-> Nicotinamide adenine dinucleotide - reduced + H+ + 3,4-dihydroxymandelaldehyde in the cytoplasm. 3,4-dihydroxyphenylethyleneglycol:NAD+ oxidoreductase, encoded by SVEN_RS09820.
- L-Tyrosine + H+ <-> CO2 + tyramine in the cytoplasm. L-tyrosine carboxy-lyase (tyramine-forming), encoded by SVEN_RS03080.
- L-dopa zwitterion + H2O <-> L-Tyrosine + O2 in the cytoplasm. L-Tyrosine:oxygen oxidoreductase, encoded by SVEN_RS33880.
- L-Tyrosine + O2 <-> L-dopaquinone zwitterion + H2O + L-dopa zwitterion in the cytoplasm. L-Tyrosine,L-dopa:oxygen oxidoreductase, encoded by SVEN_RS33880.
- 2 L-Tyrosine + O2 <-> 2 L-dopa zwitterion in the cytoplasm. 1,2-benzenediol:oxygen oxidoreductase, encoded by SVEN_RS33880.
- H+ + L-dopa zwitterion <-> CO2 + dopamine in the cytoplasm. 3,4-Dihydroxy-L-phenylalanine carboxy-lyase, encoded by SVEN_RS03080.
- O2 + 2 L-dopa zwitterion <-> 2 L-dopaquinone zwitterion + 2 H2O in the cytoplasm. 3,4-dihydroxy-L-phenylalanine:oxygen oxidoreductase, encoded by SVEN_RS33880.